L-tyrosine degradation III in Phaeodactylum tricornutum
Subsystem of 16bestgem Phaeodactylum tricornutum, a genome-scale metabolic model of Phaeodactylum tricornutum. It holds 3 reactions and 15 genes.

1. 4-Hydroxyphenylethanol:NAD+ oxidoreductase
   H+ + (4-hydroxyphenyl)acetaldehyde + NADH → 4-tyrosol + NAD+  (cytosol)
   Genes: (PHATRDRAFT_17427) or (PHATRDRAFT_19659) or (PHATRDRAFT_19835)

2. L-tyrosine:pyruvate aminotransferase
   L-tyrosine + pyruvate ⇌ 3-(4-hydroxyphenyl)pyruvate + L-alanine  (cytosol)
   Genes: (PHATR_10257) or (PHATRDRAFT_10073)

3. aspartate transaminase
   L-tyrosine + 2-oxoglutarate ⇌ 3-(4-hydroxyphenyl)pyruvate + L-glutamate  (cytosol)
   Genes: (PHATR_51609) or (PHATRDRAFT_3267 and PHATRDRAFT_43288) or (PHATRDRAFT_bd870) or (PHATRDRAFT_23871 and PHATRDRAFT_23059) or (PHATRDRAFT_23871) or (PHATRDRAFT_43315) or (PHATRDRAFT_23059) or (PHATRDRAFT_22909) or (PHATR_10418) or (PHATRDRAFT_38891)